Transport, extracellular in an organism or community that the file does not name
Subsystem of Genome-scale model of Yarrowia lipolytica (edkerk/YarrowiaLipolytica-GEM), a genome-scale metabolic model of an organism or community that the file does not name. It holds 143 reactions.

reaction | equation | compartment | EC | gene rule | PMID
1096: (R)-mevalonate transport | (R)-mevalonate [extracellular] <=> (R)-mevalonate [cytoplasm] | several | - | - | -
1097: (R,R)-butanediol transport | (R,R)-2,3-butanediol [cytoplasm] <=> (R,R)-2,3-butanediol [extracellular] | several | - | - | -
1101: 4-aminobutyrate transport | H+ [extracellular] + gamma-aminobutyrate [extracellular] => H+ [cytoplasm] + gamma-aminobutyrate [cytoplasm] | several | - | - | -
1102: 5-aminolevulinate transport | H+ [extracellular] + 5-aminolevulinate [extracellular] => H+ [cytoplasm] + 5-aminolevulinate [cytoplasm] | several | - | - | -
1103: 5-formyltetrahydrofolic acid transport | 5-formyltetrahydrofolic acid [extracellular] <=> 5-formyltetrahydrofolic acid [cytoplasm] | several | - | - | -
1104: 8-Amino-7-oxononanoate transport | H+ [extracellular] + 8-amino-7-oxononanoate [extracellular] <=> H+ [cytoplasm] + 8-amino-7-oxononanoate [cytoplasm] | several | - | - | -
1106: acetate transport | acetate [cytoplasm] <=> acetate [extracellular] | several | - | - | -
1108: adenine transport | H+ [extracellular] + adenine [extracellular] => H+ [cytoplasm] + adenine [cytoplasm] | several | - | - | -
1109: adenosine transport | H+ [extracellular] + adenosine [extracellular] => H+ [cytoplasm] + adenosine [cytoplasm] | several | - | - | -
1113: allantoate uniport | allantoate [extracellular] => allantoate [cytoplasm] | several | - | - | -
1114: allantoin uniport | allantoin [extracellular] => allantoin [cytoplasm] | several | - | - | -
1115: ammonia transport | ammonium [extracellular] <=> ammonium [cytoplasm] | several | - | - | -
1119: biotin uptake | H+ [extracellular] + biotin [extracellular] => H+ [cytoplasm] + biotin [cytoplasm] | several | - | - | -
1125: choline transport | H+ [extracellular] + choline [extracellular] => H+ [cytoplasm] + choline [cytoplasm] | several | - | - | -
1132: cytidine transport | H+ [extracellular] + cytidine [extracellular] => H+ [cytoplasm] + cytidine [cytoplasm] | several | - | - | -
1133: cytosine transport | H+ [extracellular] + cytosine [extracellular] => H+ [cytoplasm] + cytosine [cytoplasm] | several | - | - | -
1134: D-fructose transport | H+ [extracellular] + D-fructose [extracellular] => H+ [cytoplasm] + D-fructose [cytoplasm] | several | - | - | -
1135: D-galactose transport | H+ [extracellular] + D-galactose [extracellular] => H+ [cytoplasm] + D-galactose [cytoplasm] | several | - | - | -
1136: D-lactate transport | H+ [extracellular] + (R)-lactate [extracellular] <=> (R)-lactate [cytoplasm] + H+ [cytoplasm] | several | - | - | -
1139: D-mannose transport | H+ [extracellular] + D-mannose [extracellular] => H+ [cytoplasm] + D-mannose [cytoplasm] | several | - | - | -
1146: episterol transport | episterol [extracellular] <=> episterol [cytoplasm] | several | - | - | -
1147: ergosterol transport | ergosterol [extracellular] <=> ergosterol [cytoplasm] | several | - | - | -
1149: ethanolamine transport | ethanolamine [extracellular] <=> ethanolamine [cytoplasm] | several | - | - | -
1161: fecosterol transport | fecosterol [extracellular] <=> fecosterol [cytoplasm] | several | - | - | -
1164: folic acid transport | folate [extracellular] <=> folate [cytoplasm] | several | - | - | -
1166: glucose transport | D-glucose [extracellular] => D-glucose [cytoplasm] | several | - | - | -
1167: glutathione transport | glutathione [extracellular] => glutathione [cytoplasm] | several | - | - | -
1169: glycero-3-phospho-1-inositol transport | 1-(sn-glycero-3-phospho)-1D-myo-inositol [extracellular] <=> 1-(sn-glycero-3-phospho)-1D-myo-inositol [cytoplasm] | several | - | - | -
1170: glycero-3-phosphocholine transport | sn-glycero-3-phosphocholine [extracellular] <=> sn-glycero-3-phosphocholine [cytoplasm] | several | - | - | -
1173: glycine transport | H+ [extracellular] + L-glycine [extracellular] <=> H+ [cytoplasm] + L-glycine [cytoplasm] | several | - | - | -
1176: guanine transport | H+ [extracellular] + guanine [extracellular] <=> H+ [cytoplasm] + guanine [cytoplasm] | several | - | - | -
1177: inositol transport | H+ [extracellular] + myo-inositol [extracellular] => H+ [cytoplasm] + myo-inositol [cytoplasm] | several | - | - | -
1180: isoamyl acetate transport | isoamyl acetate [cytoplasm] => isoamyl acetate [extracellular] | several | - | - | -
1183: L-alanine transport | H+ [extracellular] + L-alanine [extracellular] <=> H+ [cytoplasm] + L-alanine [cytoplasm] | several | - | - | -
1184: L-arganine transport | H+ [extracellular] + L-arginine [extracellular] <=> H+ [cytoplasm] + L-arginine [cytoplasm] | several | - | - | -
1186: L-asparagine transport | H+ [extracellular] + L-asparagine [extracellular] <=> H+ [cytoplasm] + L-asparagine [cytoplasm] | several | - | - | -
1190: L-aspartate transport | H+ [extracellular] + L-aspartate [extracellular] <=> H+ [cytoplasm] + L-aspartate [cytoplasm] | several | - | - | -
1191: L-carnitine transport | (R)-carnitine [extracellular] <=> (R)-carnitine [cytoplasm] | several | - | - | -
1192: L-cystine transport | H+ [extracellular] + L-cysteine [extracellular] <=> H+ [cytoplasm] + L-cysteine [cytoplasm] | several | - | - | -
1196: L-glutamate transport | H+ [extracellular] + L-glutamate [extracellular] <=> H+ [cytoplasm] + L-glutamate [cytoplasm] | several | - | - | -
1199: L-glutamine transport | H+ [extracellular] + L-glutamine [extracellular] <=> H+ [cytoplasm] + L-glutamine [cytoplasm] | several | - | - | -
1201: L-histidine transport | H+ [extracellular] + L-histidine [extracellular] <=> H+ [cytoplasm] + L-histidine [cytoplasm] | several | - | - | -
1205: L-isoleucine transport | H+ [extracellular] + L-isoleucine [extracellular] <=> H+ [cytoplasm] + L-isoleucine [cytoplasm] | several | - | - | -
1207: L-lactate transport | H+ [extracellular] + (S)-lactate [extracellular] => (S)-lactate [cytoplasm] + H+ [cytoplasm] | several | - | - | -
1211: L-leucine transport | H+ [extracellular] + L-leucine [extracellular] <=> H+ [cytoplasm] + L-leucine [cytoplasm] | several | - | - | -
1213: L-lysine transport | H+ [extracellular] + L-lysine [extracellular] <=> H+ [cytoplasm] + L-lysine [cytoplasm] | several | - | - | -
1214: L-methionine transport | H+ [extracellular] + L-methionine [extracellular] <=> H+ [cytoplasm] + L-methionine [cytoplasm] | several | - | - | -
1215: L-phenylalanine transport | H+ [extracellular] + L-phenylalanine [extracellular] <=> H+ [cytoplasm] + L-phenylalanine [cytoplasm] | several | - | - | -
1216: L-proline transport | H+ [extracellular] + L-proline [extracellular] <=> H+ [cytoplasm] + L-proline [cytoplasm] | several | - | - | -
1217: L-serine transport | H+ [extracellular] + L-serine [extracellular] <=> H+ [cytoplasm] + L-serine [cytoplasm] | several | - | - | -
1218: L-threonine transport | H+ [extracellular] + L-threonine [extracellular] <=> H+ [cytoplasm] + L-threonine [cytoplasm] | several | - | - | -
1219: L-tryptophan transport | H+ [extracellular] + L-tryptophan [extracellular] <=> H+ [cytoplasm] + L-tryptophan [cytoplasm] | several | - | - | -
1223: L-tyrosine transport | H+ [extracellular] + L-tyrosine [extracellular] <=> H+ [cytoplasm] + L-tyrosine [cytoplasm] | several | - | - | -
1224: L-valine transport | H+ [extracellular] + L-valine [extracellular] <=> H+ [cytoplasm] + L-valine [cytoplasm] | several | - | - | -
1225: lanosterol transport | lanosterol [extracellular] <=> lanosterol [cytoplasm] | several | - | - | -
1235: nicotinate transport | nicotinate [extracellular] <=> nicotinate [cytoplasm] | several | - | - | -
1238: orntithine transport | H+ [extracellular] + ornithine [extracellular] <=> H+ [cytoplasm] + ornithine [cytoplasm] | several | - | - | -
1241: pantothenate transport | H+ [extracellular] + (R)-pantothenate [extracellular] <=> H+ [cytoplasm] + (R)-pantothenate [cytoplasm] | several | - | - | -
1244: phosphate transport | phosphate [extracellular] + H+ [extracellular] <=> H+ [cytoplasm] + phosphate [cytoplasm] | several | - | - | -
1249: potassium transport | H+ [extracellular] + potassium [extracellular] <=> H+ [cytoplasm] + potassium [cytoplasm] | several | - | - | -
1251: putrescine transport | H+ [cytoplasm] + putrescine [extracellular] <=> H+ [extracellular] + putrescine [cytoplasm] | several | - | - | -
1254: pyruvate transport | H+ [extracellular] + pyruvate [extracellular] <=> pyruvate [cytoplasm] + H+ [cytoplasm] | several | - | - | -
1255: S-adenosyl-L-methionine transport | H+ [extracellular] + S-adenosyl-L-methionine [extracellular] => H+ [cytoplasm] + S-adenosyl-L-methionine [cytoplasm] | several | - | - | -
1257: S-methylmethionine permease | H+ [extracellular] + S-methyl-L-methionine [extracellular] => H+ [cytoplasm] + S-methyl-L-methionine [cytoplasm] | several | - | - | -
1258: sodium proton antiporter | H+ [extracellular] + sodium [cytoplasm] <=> H+ [cytoplasm] + sodium [extracellular] | several | - | - | -
1260: spermidine transport | H+ [cytoplasm] + spermidine [extracellular] <=> H+ [extracellular] + spermidine [cytoplasm] | several | - | - | -
1262: spermine transport | H+ [cytoplasm] + spermine [extracellular] <=> H+ [extracellular] + spermine [cytoplasm] | several | - | - | -
1266: sulfate uniport | sulphate [extracellular] => sulphate [cytoplasm] | several | - | - | -
1267: sulfite transport | sulphite [cytoplasm] => sulphite [extracellular] | several | - | - | -
1268: taurine transport | taurine [cytoplasm] <=> taurine [extracellular] | several | - | - | -
1270: thiamine transport | H+ [extracellular] + thiamine [extracellular] => H+ [cytoplasm] + thiamine [cytoplasm] | several | - | - | -
1272: uracil transport | H+ [extracellular] + uracil [extracellular] => H+ [cytoplasm] + uracil [cytoplasm] | several | - | - | -
1273: urea transport | 2 H+ [extracellular] + urea [extracellular] <=> 2 H+ [cytoplasm] + urea [cytoplasm] | several | - | - | -
1274: uridine transport | H+ [extracellular] + uridine [extracellular] => H+ [cytoplasm] + uridine [cytoplasm] | several | - | - | -
1277: water diffusion | H2O [extracellular] <=> H2O [cytoplasm] | several | - | - | -
1573: 2-isopropylmalate transport | 2-isopropylmalate [cytoplasm] <=> 2-isopropylmalate [extracellular] | several | - | - | -
1605: 4-aminobenzoate transport | 4-aminobenzoate [cytoplasm] <=> 4-aminobenzoate [extracellular] | several | - | - | -
1628: 7,8-diaminononanoate transport | 7,8-diaminononanoate [extracellular] <=> 7,8-diaminononanoate [cytoplasm] | several | - | - | -
1633: acetaldehyde transport | acetaldehyde [extracellular] <=> acetaldehyde [cytoplasm] | several | - | - | -
1686: citrate transport | citrate [extracellular] <=> citrate [cytoplasm] | several | - | - | -
1697: CO2 transport | CO2 [cytoplasm] <=> CO2 [extracellular] | several | - | - | -
1707: D-arabinose transport | D-arabinose [extracellular] <=> D-arabinose [cytoplasm] | several | - | - | -
1713: D-glucosamine 6-phosphate uniport | alpha-D-glucosamine 6-phosphate [extracellular] <=> alpha-D-glucosamine 6-phosphate [cytoplasm] | several | - | - | -
1717: D-sorbitol transport | D-glucitol [extracellular] <=> D-glucitol [cytoplasm] | several | - | - | -
1719: D-xylose transport | D-xylose [extracellular] <=> D-xylose [cytoplasm] | several | - | - | -
1728: deoxyadenosine transport | 2'-deoxyadenosine [extracellular] => 2'-deoxyadenosine [cytoplasm] | several | - | - | -
1731: deoxycytidine transport | deoxycytidine [extracellular] => deoxycytidine [cytoplasm] | several | - | - | -
1732: deoxyguanosine transport | 2'-deoxyguanosine [extracellular] => 2'-deoxyguanosine [cytoplasm] | several | - | - | -
1733: deoxyinosine transport | 2'-deoxyinosine [extracellular] => 2'-deoxyinosine [cytoplasm] | several | - | - | -
1735: deoxyuridine transport | 2'-deoxyuridine [extracellular] => 2'-deoxyuridine [cytoplasm] | several | - | - | -
1750: dTTP uniport | dTTP [extracellular] <=> dTTP [cytoplasm] | several | - | - | -
1762: ethanol transport | ethanol [cytoplasm] <=> ethanol [extracellular] | several | - | - | -
1777: myristate (n-C14:0) transport | myristate [extracellular] <=> myristate [cytoplasm] | several | - | - | -
1795: formate transport | formate [extracellular] <=> formate [cytoplasm] | several | - | - | -
1796: formate transport | fumarate [extracellular] <=> fumarate [cytoplasm] | several | - | - | -
1813: glycoaldehyde transport | glycolaldehyde [extracellular] <=> glycolaldehyde [cytoplasm] | several | - | - | -
1816: glyoxylate transport | glyoxylate [cytoplasm] <=> glyoxylate [extracellular] | several | - | - | -
1823: guanosine transport | guanosine [extracellular] => guanosine [cytoplasm] | several | - | - | -
1824: H+ diffusion | H+ [extracellular] <=> H+ [cytoplasm] | several | - | - | -
1835: hexadecanoate (n-C16:0) transport | palmitate [extracellular] <=> palmitate [cytoplasm] | several | - | - | -
1836: hexadecenoate (n-C16:1) transport | palmitoleate [extracellular] <=> palmitoleate [cytoplasm] | several | - | - | -
1842: hypoxanthine transport | hypoxanthine [extracellular] <=> hypoxanthine [cytoplasm] | several | - | - | -
1848: inosine transport | inosine [extracellular] => inosine [cytoplasm] | several | - | - | -
1863: isoamyl alcohol transport | isoamylol [cytoplasm] <=> isoamylol [extracellular] | several | - | - | -
1876: L-arabinitol transport | L-arabinitol [extracellular] <=> L-arabinitol [cytoplasm] | several | - | - | -
1877: L-arabinoase transport | L-arabinose [extracellular] <=> L-arabinose [cytoplasm] | several | - | - | -
1895: L-homoserine transport | L-homoserine [extracellular] <=> L-homoserine [cytoplasm] | several | - | - | -
1901: L-malate transport | (S)-malate [extracellular] <=> (S)-malate [cytoplasm] | several | - | - | -
1652: alpha-ketoglutarate/malate transporter | 2-oxoglutarate [cytoplasm] + (S)-malate [extracellular] <=> (S)-malate [cytoplasm] + 2-oxoglutarate [extracellular] | several | - | - | -
1588: 2-oxoglutarate transport | 2-oxoglutarate [extracellular] <=> 2-oxoglutarate [cytoplasm] | several | - | - | -
1908: L-sorbitol transport | L-glucitol [extracellular] <=> L-glucitol [cytoplasm] | several | - | - | -
1910: L-sorbose transport | L-sorbose [extracellular] <=> L-sorbose [cytoplasm] | several | - | - | -
1972: NMN transport | NMN [extracellular] => NMN [cytoplasm] | several | - | - | -
1979: O2 transport | oxygen [extracellular] <=> oxygen [cytoplasm] | several | - | - | -
1981: octadecanoate (n-C18:0) transport | stearate [extracellular] <=> stearate [cytoplasm] | several | - | - | -
1988: oxaloacetate transport | oxaloacetate [cytoplasm] <=> oxaloacetate [extracellular] | several | - | - | -
1990: oxidized glutathione uniport | glutathione disulfide [extracellular] => glutathione disulfide [cytoplasm] | several | - | - | -
1998: PAP uniport | adenosine 3',5'-bismonophosphate [extracellular] <=> adenosine 3',5'-bismonophosphate [cytoplasm] | several | - | - | -
2040: riboflavin transport | riboflavin [extracellular] => riboflavin [cytoplasm] | several | - | - | -
2041: ribose transporter | D-ribose [extracellular] => D-ribose [cytoplasm] | several | - | - | -
2057: succinate transport | succinate [extracellular] <=> succinate [cytoplasm] | several | - | - | -
2075: thymidine transport | thymidine [extracellular] => thymidine [cytoplasm] | several | - | - | -
2079: trehalose transporter | H+ [cytoplasm] + trehalose [cytoplasm] <=> H+ [extracellular] + trehalose [extracellular] | several | - | - | -
2101: xanthine transport | 9H-xanthine [extracellular] <=> 9H-xanthine [cytoplasm] | several | - | - | -
2103: xanthosine transport | xanthosine [extracellular] => xanthosine [cytoplasm] | several | - | - | -
2105: xylitol transport | xylitol [extracellular] <=> xylitol [cytoplasm] | several | - | - | -
2136: 14-demethyllanosterol transport | 14-demethyllanosterol [extracellular] <=> 14-demethyllanosterol [cytoplasm] | several | - | - | -
2139: ergosta-5,7,22,24(28)-tetraen-3beta-ol transport | ergosta-5,7,22,24(28)-tetraen-3beta-ol [extracellular] <=> ergosta-5,7,22,24(28)-tetraen-3beta-ol [cytoplasm] | several | - | - | -
2184: octanoate (n-C8:0) transport | octanoate [extracellular] <=> octanoate [cytoplasm] | several | - | - | -
2185: decanoate (n-C10:0) transport | decanoate [extracellular] <=> decanoate [cytoplasm] | several | - | - | -
2186: laurate (n-C12:0) transport | laurate [extracellular] <=> laurate [cytoplasm] | several | - | - | -
2190: butyrate (n-C4:0) transport | butyrate [extracellular] <=> butyrate [cytoplasm] | several | - | - | -
2191: hexanoate (n-C6:0) transport | hexanoate [extracellular] <=> hexanoate [cytoplasm] | several | - | - | -
2192: octadecenoate (n-C18:1) transport | oleate [extracellular] <=> oleate [cytoplasm] | several | - | - | -
yli0001: decane transport e--c | decane [extracellular] <=> decane [cytoplasm] | several | - | - | -
yli0002: hexadecane transport e--c | hexadecane [extracellular] <=> hexadecane [cytoplasm] | several | - | - | -
yli0015: isocitrate transport | isocitrate [extracellular] <=> isocitrate [cytoplasm] | several | - | - | -
yli0016: octadecenoate (n-C18:1) transport | linoleate [extracellular] <=> linoleate [cytoplasm] | several | - | - | -
yli0021: dodecane transport e--c | dodecane [extracellular] <=> dodecane [cytoplasm] | several | - | - | -
yli0041: erythritol transport extracellular | erythritol [cytoplasm] <=> erythritol [extracellular] | several | - | - | -
yli0043: mannitol transport extracellular | D-mannitol [cytoplasm] <=> D-mannitol [extracellular] | several | - | - | -
1171: glycerol transport | H+ [extracellular] + glycerol [extracellular] => H+ [cytoplasm] + glycerol [cytoplasm] | several | - | - | -
1172: glycerol transport via channel | glycerol [cytoplasm] => glycerol [extracellular] | several | - | - | -